1719.86 (emmamglass/PATHGENN): One carbon pool by folate
Organism: Corynebacterium pseudotuberculosis
15 reactions and 14 genes.
The model file names no subsystems; reactions are grouped by the subsystem or pathway that their identifiers have in BiGG, VMH, KEGG or MetaCyc, so a group may be only a fragment of its pathway.
The model names genes by KEGG entries, such as cpl:Cp3995_0678. These are probably homologs, not this organism's own genes.

- ATP + 5-Formyltetrahydrofolate => ADP + 5-10-Methenyltetrahydrofolate + Phosphate in the cytosol. 5-Formyltetrahydrofolate Cyclo-Ligase (EC 6.3.3.2), encoded by cpl:Cp3995_0678 or thef:E1B22_06155.
- 2 H+ + Tetrahydrofolate + N-Formyl-GAR <=> H2O + 5-10-Methenyltetrahydrofolate + GAR in the cytosol. N2-Formyl-N1-(5-phospho-D-ribosyl)glycinamide formyltransferase (EC 2.1.2.2), encoded by cpp:CpP54B96_1867 or cpl:Cp3995_0655.
- H+ + 10-Formyltetrahydrofolate <=> H2O + 5-10-Methenyltetrahydrofolate in the cytosol. Methenyltetrahydrofolate Cyclohydrolase (EC 3.5.4.9), encoded by cpl:Cp3995_0453.
- NADPH + 5-10-Methenyltetrahydrofolate <=> NADP + 5-10-Methylenetetrahydrofolate in the cytosol. Methylenetetrahydrofolate Dehydrogenase (Nadp+) (EC 1.5.1.5), encoded by cpl:Cp3995_0453.
- NADH + H+ + 5-10-Methylenetetrahydrofolate <=> 5-Methyltetrahydrofolate + NAD in the cytosol. 5-Methyltetrahydrofolate:Nad+ Oxidoreductase (EC 1.5.1.20), encoded by bbar:RHAL1_02630 or cpl:Cp3995_1446.
- NADPH + H+ + 5-10-Methylenetetrahydrofolate <=> NADP + 5-Methyltetrahydrofolate in the cytosol. 5,10-methylenetetrahydrofolate reductase (FADH)-(NADP) (EC 1.5.1.20), encoded by bbar:RHAL1_02630 or cpl:Cp3995_1446.
- H+ + 5-Formyltetrahydrofolate => H2O + 5-10-Methenyltetrahydrofolate in the cytosol. RXN-6321 (EC 2.1.2.10), encoded by hda:BB347_15885 or cpl:Cp3995_1477.
- Folate + 2 NADPH + 2 H+ <=> 2 NADP + Tetrahydrofolate in the cytosol. 5,6,7,8-Tetrahydrofolate:Nadp+ Oxidoreductase (EC 1.5.1.3), encoded by cpp:CpP54B96_0642.
- NADP + Tetrahydrofolate <=> NADPH + H+ + Dihydrofolate in the cytosol. 5,6,7,8-tetrahydrofolate:NADP+ oxidoreductase (EC 1.5.1.3), encoded by cpp:CpP54B96_0642.
- Dihydrofolate + NAD <=> NADH + H+ + Folate in the cytosol. Dihydrofolate:NAD+ oxidoreductase (EC 1.5.1.3), encoded by cpp:CpP54B96_0642.
- 2 NAD + Tetrahydrofolate <=> 2 NADH + 2 H+ + Folate in the cytosol. 5,6,7,8-Tetrahydrofolate:NAD+ oxidoreductase (EC 1.5.1.3), encoded by cpp:CpP54B96_0642.
- NADP + Dihydrofolate <=> NADPH + H+ + Folate in the cytosol. Dihydrofolate:NADP+ oxidoreductase (EC 1.5.1.3), encoded by cpp:CpP54B96_0642.
- NADH + H+ + Dihydrofolate <=> NAD + Tetrahydrofolate in the cytosol. 5,6,7,8-Tetrahydrofolate:NAD+ oxidoreductase (EC 1.5.1.3), encoded by cpp:CpP54B96_0642.
- L-Methionyl-tRNA + 10-Formyltetrahydrofolate <=> N-Formylmethionyl-tRNA + H+ + Tetrahydrofolate in the cytosol. 10-Formyltetrahydrofolate:L-methionyl-tRNA N-formyltransferase (EC 2.1.2.9), encoded by thef:E1B22_08265 or tmr:Tmar_0918 or cpse:CPTA_01692.
- ATP + Formate + Tetrahydrofolate <=> ADP + Phosphate + 10-Formyltetrahydrofolate in the cytosol. Formate--Tetrahydrofolate Ligase (EC 6.3.4.3), encoded by cpse:CPTA_01613.

Genes: cpl:Cp3995_0678, thef:E1B22_06155, cpp:CpP54B96_1867, cpl:Cp3995_0655, cpp:CpP54B96_0642, cpl:Cp3995_0453, bbar:RHAL1_02630, cpl:Cp3995_1446, hda:BB347_15885, cpl:Cp3995_1477, thef:E1B22_08265, tmr:Tmar_0918, cpse:CPTA_01692, cpse:CPTA_01613